# Metabolic pathways - Vibrio nigripulchritudo (part 5 of 10)
KEGG pathway vni01100
Organism: Vibrio nigripulchritudo (Prokaryotes > Bacteria > other Gammaproteobacteria > Vibrio)
Derived from the reference map by orthology, which does not show that the pathway is active here.

## Phosphate acetyltransferase-acetate kinase pathway, acetyl-CoA => acetate (module M00579, complete in this genome)
Step 1: Acetyl-CoA <=> Acetyl phosphate. Acetyl-CoA + Orthophosphate <=> CoA + Acetyl phosphate (R00230, EC 2.3.1.8). Catalysed by phosphate acetyltransferase: pta (VIBNI_B0182); phosphate acetyltransferase: pta (VIBNI_A2402).
Step 2: Acetyl phosphate <=> Acetate. ATP + Acetate <=> ADP + Acetyl phosphate (R00315, EC 2.7.2.1). Catalysed by acetate kinase: ackA (VIBNI_A2401), ackA (VIBNI_B1211).

## Proline degradation, proline => glutamate (module M00970, complete in this genome)
Step 1: L-Proline <=> (S)-1-Pyrroline-5-carboxylate. L-Proline + Quinone <=> (S)-1-Pyrroline-5-carboxylate + Hydroquinone (R01253, EC 1.5.5.2). Catalysed by RHH-type transcriptional regulator, proline utilization regulon repressor / proline dehydrogenase / delta 1-pyrroline-5-carboxylate dehydrogenase: putA (VIBNI_B0039).
Step 2: (S)-1-Pyrroline-5-carboxylate <=> L-Glutamate 5-semialdehyde. L-Glutamate 5-semialdehyde <=> (S)-1-Pyrroline-5-carboxylate + H2O (R03314). Non-enzymatic.
Step 3: L-Glutamate 5-semialdehyde <=> L-Glutamate. L-Glutamate 5-semialdehyde + NADP+ + H2O <=> L-Glutamate + NADPH + H+ (R13148, EC 1.2.1.88). Catalysed by RHH-type transcriptional regulator, proline utilization regulon repressor / proline dehydrogenase / delta 1-pyrroline-5-carboxylate dehydrogenase: putA.

## UDP-GlcA/GalA biosynthesis, UDP-Glc => UDP-GlcA => UDP-GalA (module M00999, complete in this genome)
Step 1: UDP-glucose <=> UDP-glucuronate. UDP-glucose + H2O + 2 NAD+ <=> UDP-glucuronate + 2 NADH + 2 H+ (R00286, EC 1.1.1.22). Catalysed by UDPglucose 6-dehydrogenase: ugd (VIBNI_A3633), ugd (VIBNI_A3652).
Step 2: UDP-glucuronate <=> UDP-D-galacturonate (R01385, EC 5.1.3.6). Catalysed by UDP-glucuronate 4-epimerase: lspL (VIBNI_A3651).

## Reductive pentose phosphate cycle (Calvin cycle) (module M00165, partly present)
Step 1: CO2 + D-Ribulose 1,5-bisphosphate <=> 3-Phospho-D-glycerate. Reaction R00024. No gene is listed for this step.
Step 2: 3-Phospho-D-glycerate <=> 3-Phospho-D-glyceroyl phosphate. Reaction R01512 (pgk), as in step 7 of module M00001.
Step 3: 3-Phospho-D-glyceroyl phosphate <=> D-Glyceraldehyde 3-phosphate. Reaction R01061 (gapA, VIBNI_A1515), as in step 6 of module M00001.
Step 4: D-Glyceraldehyde 3-phosphate <=> Glycerone phosphate. Reaction R01015 (tpiA), as in step 5 of module M00001.
Step 5: D-Glyceraldehyde 3-phosphate + Glycerone phosphate <=> D-Fructose 1,6-bisphosphate. Reaction R01068 (fbaA, VIBNI_A0481, VIBNI_A2162), as in step 4 of module M00001.
Step 6: D-Fructose 1,6-bisphosphate <=> D-Fructose 6-phosphate. Reaction R00762 (glpX, fbp), as in step 8 of module M00003.
Step 7: D-Fructose 6-phosphate + D-Glyceraldehyde 3-phosphate <=> D-Erythrose 4-phosphate + D-Xylulose 5-phosphate. Reaction R01067 (tktA, VIBNI_A0439, VIBNI_A0440, VIBNI_A0676, VIBNI_A0677, VIBNI_B1537, VIBNI_B1538), as in step 8 of module M00004.
Step 8: D-Erythrose 4-phosphate + Glycerone phosphate <=> Sedoheptulose 1,7-bisphosphate. Sedoheptulose 1,7-bisphosphate <=> Glycerone phosphate + D-Erythrose 4-phosphate (R01829, EC 4.1.2.13). Catalysed by fructose-bisphosphate aldolase, class II: fbaA, VIBNI_A0481, VIBNI_A2162.
Step 9: From the product of step 7: D-Erythrose 4-phosphate + D-Fructose 6-phosphate <=> Sedoheptulose 7-phosphate + D-Glyceraldehyde 3-phosphate. Reaction R08575 (talB), as in step 7 of module M00004.
Step 10: From the product of step 8: Sedoheptulose 1,7-bisphosphate <=> Sedoheptulose 7-phosphate. Reaction R01845. No gene is listed for this step.
Step 11: Sedoheptulose 7-phosphate + D-Glyceraldehyde 3-phosphate <=> D-Ribose 5-phosphate + D-Xylulose 5-phosphate. Reaction R01641 (tktA, VIBNI_A0439, VIBNI_A0440, VIBNI_A0676, VIBNI_A0677, VIBNI_B1537, VIBNI_B1538), as in step 6 of module M00004.
Step 12: D-Ribose 5-phosphate <=> D-Ribulose 5-phosphate. Reaction R01056 (rpiA, VIBNI_A1503, VIBNI_A0466), as in step 5 of module M00004.
Step 13: From the product of step 11: D-Xylulose 5-phosphate <=> D-Ribulose 5-phosphate. Reaction R01529 (rpe), as in step 4 of module M00004.
Step 14: D-Ribulose 5-phosphate <=> D-Ribulose 1,5-bisphosphate. ATP + D-Ribulose 5-phosphate <=> ADP + D-Ribulose 1,5-bisphosphate (R01523, EC 2.7.1.19). Catalysed by phosphoribulokinase: cfxP (VIBNI_A3205).

## Cobalamin biosynthesis, anaerobic, uroporphyrinogen III => sirohydrochlorin => cobyrinate a,c-diamide (module M00924, partly present)
Step 1: Uroporphyrinogen III <=> Precorrin 2. 2 S-Adenosyl-L-methionine + Uroporphyrinogen III <=> 2 S-Adenosyl-L-homocysteine + Precorrin 2 (R03194, EC 2.1.1.107). Catalysed by uroporphyrin-III C-methyltransferase: sumT (VIBNI_A3137), sumT (VIBNI_B0162), sumT (VIBNI_B2165); uroporphyrin-III C-methyltransferase: VIBNI_A3773.
Step 2: Precorrin 2 <=> Sirohydrochlorin. Precorrin 2 + NAD+ <=> Sirohydrochlorin + NADH + H+ (R03947, EC 1.3.1.76). Catalysed by precorrin-2 dehydrogenase: VIBNI_A1804.
Step 3: Sirohydrochlorin <=> Cobalt-sirohydrochlorin. Sirohydrochlorin + Cobalt ion <=> Cobalt-sirohydrochlorin + 2 H+ (R05807, EC 4.99.1.3). Catalysed by sirohydrochlorin cobaltochelatase: VIBNI_A0070.
Step 4: Cobalt-sirohydrochlorin <=> Cobalt-factor III. Cobalt-sirohydrochlorin + S-Adenosyl-L-methionine <=> Cobalt-factor III + S-Adenosyl-L-homocysteine (R05808, EC 2.1.1.151). Catalysed by precorrin-2/cobalt-factor-2 C20-methyltransferase: VIBNI_A0073.
Step 5: Cobalt-factor III <=> Cobalt-precorrin 4. S-Adenosyl-L-methionine + Cobalt-factor III + Reduced acceptor <=> S-Adenosyl-L-homocysteine + Cobalt-precorrin 4 + Acceptor (R11580, EC 2.1.1.272). Catalysed by precorrin-3B C17-methyltransferase / cobalt-factor III methyltransferase: cbiH (VIBNI_A0069).
Step 6: Cobalt-precorrin 4 <=> Cobalt-precorrin 5A. Cobalt-precorrin 4 + S-Adenosyl-L-methionine <=> Cobalt-precorrin 5A + S-Adenosyl-L-homocysteine (R05810, EC 2.1.1.271). Catalysed by precorrin-4/cobalt-precorrin-4 C11-methyltransferase: cobM (VIBNI_A0068).
Step 7: Cobalt-precorrin 5A <=> Cobalt-precorrin 5B. Cobalt-precorrin 5A + H2O <=> Cobalt-precorrin 5B + Acetaldehyde (R07772, EC 3.7.1.12). Catalysed by cobalt-precorrin 5A hydrolase: VIBNI_A0071.
Step 8: Cobalt-precorrin 5B <=> Cobalt-precorrin 6. Cobalt-precorrin 5B + S-Adenosyl-L-methionine <=> Cobalt-precorrin 6 + S-Adenosyl-L-homocysteine (R07773, EC 2.1.1.195). Catalysed by cobalt-precorrin-5B (C1)-methyltransferase: VIBNI_A0076.
Step 9: Cobalt-precorrin 6 <=> Cobalt-dihydro-precorrin 6. Reaction R05812. No gene is listed for this step.
Step 10: Cobalt-dihydro-precorrin 6 <=> Cobalt-precorrin 7. Cobalt-dihydro-precorrin 6 + S-Adenosyl-L-methionine <=> Cobalt-precorrin 7 + S-Adenosyl-L-homocysteine + CO2 (R07774, EC 2.1.1.196). Catalysed by precorrin-6B C5,15-methyltransferase / cobalt-precorrin-6B C5,C15-methyltransferase: VIBNI_A0074.
Step 11: Cobalt-precorrin 7 <=> Cobalt-precorrin 8. Cobalt-precorrin 7 + S-Adenosyl-L-methionine <=> Cobalt-precorrin 8 + S-Adenosyl-L-homocysteine (R07775, EC 2.1.1.289). Catalysed by precorrin-6B C5,15-methyltransferase / cobalt-precorrin-6B C5,C15-methyltransferase: VIBNI_A0074.
Step 12: Cobalt-precorrin 8 <=> Cobyrinate (R05814, EC 5.4.99.60). Catalysed by precorrin-8X/cobalt-precorrin-8 methylmutase: VIBNI_A0075.
Step 13: Cobyrinate <=> Cob(II)yrinate a,c diamide. Cobyrinate + 2 L-Glutamine + 2 ATP + 2 H2O <=> Cob(II)yrinate a,c diamide + 2 L-Glutamate + 2 ADP + 2 Orthophosphate (R05815, EC 6.3.5.11). Catalysed by cobyrinic acid a,c-diamide synthase: VIBNI_A0067.

## Reductive citrate cycle (Arnon-Buchanan cycle) (module M00173, partly present)
Step 1: Acetyl-CoA <=> Pyruvate. Reaction R01196 or R10866. No gene is listed for this step.
Step 2: Pyruvate <=> Phosphoenolpyruvate. ATP + Pyruvate + H2O <=> AMP + Phosphoenolpyruvate + Orthophosphate (R00199, EC 2.7.9.2). Catalysed by pyruvate, water dikinase: ppsA (VIBNI_B0757).
Step 3: Phosphoenolpyruvate <=> Oxaloacetate. Orthophosphate + Oxaloacetate <=> H2O + Phosphoenolpyruvate + CO2 (R00345, EC 4.1.1.31). Catalysed by phosphoenolpyruvate carboxylase: ppc (VIBNI_A3596).
Step 4: Oxaloacetate <=> (S)-Malate. Reaction R00342 (mdh), as in step 10 of module M00009.
Step 5: (S)-Malate <=> Fumarate. Reaction R01082 (VIBNI_A1980, fumC1), as in step 9 of module M00009.
Step 6: Fumarate <=> Succinate. Reaction R02164 (sdhA, sdhB, sdhC, sdhD, frdA, frdB, frdC, frdD), as in step 8 of module M00009.
Step 7: Succinate <=> Succinyl-CoA. Reaction R00405 (sucD, sucC), as in step 7 of module M00009.
Step 8: Succinyl-CoA <=> 2-Oxoglutarate. Reaction R01197. No gene is listed for this step.
Step 9: 2-Oxoglutarate <=> Isocitrate. Reaction R00267 (icd), as in step 3 of module M00009.
Step 10: Isocitrate <=> cis-Aconitate. Reaction R01900 (acnB), as in step 2 of module M00009.
Step 11: cis-Aconitate <=> Citrate. Reaction R01325 (acnB), as in step 2 of module M00009.
Step 12: Citrate <=> (3S)-Citryl-CoA. Reaction R01322. No gene is listed for this step.
Step 13: (3S)-Citryl-CoA <=> Oxaloacetate + Acetyl-CoA. Reaction R00354. No gene is listed for this step.

## C5 isoprenoid biosynthesis, non-mevalonate pathway (module M00096, partly present)
Step 1: D-Glyceraldehyde 3-phosphate + Pyruvate <=> 1-Deoxy-D-xylulose 5-phosphate. Pyruvate + D-Glyceraldehyde 3-phosphate <=> 1-Deoxy-D-xylulose 5-phosphate + CO2 (R05636, EC 2.2.1.7). Catalysed by 1-deoxy-D-xylulose-5-phosphate synthase: dxs (VIBNI_A0663).
Step 2: 1-Deoxy-D-xylulose 5-phosphate <=> 2-C-Methyl-D-erythritol 4-phosphate. 2-C-Methyl-D-erythritol 4-phosphate + NADP+ <=> 1-Deoxy-D-xylulose 5-phosphate + NADPH + H+ (R05688, EC 1.1.1.267). Catalysed by 1-deoxy-D-xylulose-5-phosphate reductoisomerase: dxr (VIBNI_A2498).
Step 3: 2-C-Methyl-D-erythritol 4-phosphate <=> 4-(Cytidine 5'-diphospho)-2-C-methyl-D-erythritol. 2-C-Methyl-D-erythritol 4-phosphate + CTP <=> 4-(Cytidine 5'-diphospho)-2-C-methyl-D-erythritol + Diphosphate (R05633, EC 2.7.7.60). Catalysed by 2-C-methyl-D-erythritol 4-phosphate cytidylyltransferase: ispD (VIBNI_A0131).
Step 4: 4-(Cytidine 5'-diphospho)-2-C-methyl-D-erythritol <=> 2-Phospho-4-(cytidine 5'-diphospho)-2-C-methyl-D-erythritol. 4-(Cytidine 5'-diphospho)-2-C-methyl-D-erythritol + ATP <=> 2-Phospho-4-(cytidine 5'-diphospho)-2-C-methyl-D-erythritol + ADP (R05634, EC 2.7.1.148). Catalysed by 4-diphosphocytidyl-2-C-methyl-D-erythritol kinase: ispE (VIBNI_A2683).
Step 5: 2-Phospho-4-(cytidine 5'-diphospho)-2-C-methyl-D-erythritol <=> 2-C-Methyl-D-erythritol 2,4-cyclodiphosphate. 2-Phospho-4-(cytidine 5'-diphospho)-2-C-methyl-D-erythritol <=> 2-C-Methyl-D-erythritol 2,4-cyclodiphosphate + CMP (R05637, EC 4.6.1.12). Catalysed by 2-C-methyl-D-erythritol 2,4-cyclodiphosphate synthase: ispF (VIBNI_A0132).
Step 6: 2-C-Methyl-D-erythritol 2,4-cyclodiphosphate <=> 1-Hydroxy-2-methyl-2-butenyl 4-diphosphate. 2-C-Methyl-D-erythritol 2,4-cyclodiphosphate + 2 Reduced ferredoxin <=> 1-Hydroxy-2-methyl-2-butenyl 4-diphosphate + H2O + 2 Oxidized ferredoxin (R08689, EC 1.17.7.1). Catalysed by (E)-4-hydroxy-3-methylbut-2-enyl-diphosphate synthase: ispG (VIBNI_A2775). Alternatively: 1-Hydroxy-2-methyl-2-butenyl 4-diphosphate + H2O + Oxidized flavodoxin <=> 2-C-Methyl-D-erythritol 2,4-cyclodiphosphate + Reduced flavodoxin (R10859, EC 1.17.7.3). Catalysed by (E)-4-hydroxy-3-methylbut-2-enyl-diphosphate synthase: ispG.
Step 7: 1-Hydroxy-2-methyl-2-butenyl 4-diphosphate <=> Isopentenyl diphosphate. 1-Hydroxy-2-methyl-2-butenyl 4-diphosphate + 2 Reduced ferredoxin + 2 H+ <=> Isopentenyl diphosphate + 2 Oxidized ferredoxin + H2O (R05884, EC 1.17.7.4). Catalysed by 4-hydroxy-3-methylbut-2-en-1-yl diphosphate reductase: ispH (VIBNI_A0363).
Step 8: Isopentenyl diphosphate <=> Dimethylallyl diphosphate. Reaction R01123. No gene is listed for this step.

## Pimeloyl-ACP biosynthesis, BioC-BioH pathway, malonyl-ACP => pimeloyl-ACP (module M00572, partly present)
Step 1: Malonyl-[acyl-carrier protein] <=> Malonyl-[acp] methyl ester. S-Adenosyl-L-methionine + Malonyl-[acyl-carrier protein] <=> S-Adenosyl-L-homocysteine + Malonyl-[acp] methyl ester (R09543, EC 2.1.1.197). Catalysed by malonyl-CoA O-methyltransferase: VIBNI_A2316.
Step 2: Malonyl-[acp] methyl ester <=> 3-Ketoglutaryl-[acp] methyl ester. Malonyl-[acp] methyl ester + Malonyl-[acyl-carrier protein] <=> 3-Ketoglutaryl-[acp] methyl ester + CO2 + Acyl-carrier protein (R10115, EC 2.3.1.179, 2.3.1.41). Catalysed by 3-oxoacyl-[acyl-carrier-protein] synthase I: fabB; 3-oxoacyl-[acyl-carrier-protein] synthase II: VIBNI_A1157, VIBNI_A1158, VIBNI_A1159, fabF.
Step 3: 3-Ketoglutaryl-[acp] methyl ester <=> 3-Hydroxyglutaryl-[acp] methyl ester. 3-Ketoglutaryl-[acp] methyl ester + NADPH + H+ <=> 3-Hydroxyglutaryl-[acp] methyl ester + NADP+ (R10116, EC 1.1.1.100). Catalysed by 3-oxoacyl-[acyl-carrier protein] reductase: VIBNI_A0959, VIBNI_A1152, fabG, VIBNI_A2586.
Step 4: 3-Hydroxyglutaryl-[acp] methyl ester <=> Enoylglutaryl-[acp] methyl ester. 3-Hydroxyglutaryl-[acp] methyl ester <=> Enoylglutaryl-[acp] methyl ester + H2O (R10117, EC 4.2.1.59). Catalysed by 3-hydroxyacyl-[acyl-carrier-protein] dehydratase: fabZ.
Step 5: Enoylglutaryl-[acp] methyl ester <=> Glutaryl-[acp] methyl ester. Reaction R10118. No gene is listed for this step.
Step 6: Glutaryl-[acp] methyl ester <=> 3-Ketopimeloyl-[acp] methyl ester. Glutaryl-[acp] methyl ester + Malonyl-[acyl-carrier protein] <=> 3-Ketopimeloyl-[acp] methyl ester + CO2 + Acyl-carrier protein (R10119, EC 2.3.1.179, 2.3.1.41). Catalysed by 3-oxoacyl-[acyl-carrier-protein] synthase I: fabB; 3-oxoacyl-[acyl-carrier-protein] synthase II: VIBNI_A1157, VIBNI_A1158, VIBNI_A1159, fabF.
Step 7: 3-Ketopimeloyl-[acp] methyl ester <=> 3-Hydroxypimeloyl-[acp] methyl ester. 3-Ketopimeloyl-[acp] methyl ester + NADPH + H+ <=> 3-Hydroxypimeloyl-[acp] methyl ester + NADP+ (R10120, EC 1.1.1.100). Catalysed by 3-oxoacyl-[acyl-carrier protein] reductase: VIBNI_A0959, VIBNI_A1152, fabG, VIBNI_A2586.
Step 8: 3-Hydroxypimeloyl-[acp] methyl ester <=> Enoylpimeloyl-[acp] methyl ester. 3-Hydroxypimeloyl-[acp] methyl ester <=> Enoylpimeloyl-[acp] methyl ester + H2O (R10121, EC 4.2.1.59). Catalysed by 3-hydroxyacyl-[acyl-carrier-protein] dehydratase: fabZ.
Step 9: Enoylpimeloyl-[acp] methyl ester <=> Pimeloyl-[acyl-carrier protein] methyl ester. Reaction R10122. No gene is listed for this step.
Step 10: Pimeloyl-[acyl-carrier protein] methyl ester <=> Pimeloyl-[acyl-carrier protein]. Pimeloyl-[acyl-carrier protein] methyl ester + H2O <=> Pimeloyl-[acyl-carrier protein] + Methanol (R09725, EC 3.1.1.85). Catalysed by pimeloyl-[acyl-carrier protein] methyl ester esterase: bioH (VIBNI_A3362).

## Cobalamin biosynthesis, aerobic, uroporphyrinogen III => precorrin 2 => cobyrinate a,c-diamide (module M00925, partly present)
Step 1: Uroporphyrinogen III <=> Precorrin 2. Reaction R03194 (sumT, VIBNI_A3773), as in step 1 of module M00924.
Step 2: Precorrin 2 <=> Precorrin 3A. S-Adenosyl-L-methionine + Precorrin 2 <=> S-Adenosyl-L-homocysteine + Precorrin 3A + H+ (R03948, EC 2.1.1.130). Catalysed by precorrin-2/cobalt-factor-2 C20-methyltransferase: VIBNI_A0073.
Step 3: Precorrin 3A <=> Precorrin 3B. Reaction R05217. No gene is listed for this step.
Step 4: Precorrin 3B <=> Precorrin 4. S-Adenosyl-L-methionine + Precorrin 3B <=> S-Adenosyl-L-homocysteine + Precorrin 4 (R05180, EC 2.1.1.131). Catalysed by precorrin-3B C17-methyltransferase / cobalt-factor III methyltransferase: cbiH.
Step 5: Precorrin 4 <=> Precorrin 5. S-Adenosyl-L-methionine + Precorrin 4 <=> S-Adenosyl-L-homocysteine + Precorrin 5 (R05181, EC 2.1.1.133). Catalysed by precorrin-4/cobalt-precorrin-4 C11-methyltransferase: cobM.
Step 6: Precorrin 5 <=> Precorrin 6X. Reaction R05219. No gene is listed for this step.
Step 7: Precorrin 6X <=> Precorrin 6Y. Reaction R05150. No gene is listed for this step.
Step 8: Precorrin 6Y <=> Precorrin 8X. 2 S-Adenosyl-L-methionine + Precorrin 6Y <=> 2 S-Adenosyl-L-homocysteine + Precorrin 8X + CO2 (R05149, EC 2.1.1.132). Catalysed by precorrin-6B C5,15-methyltransferase / cobalt-precorrin-6B C5,C15-methyltransferase: VIBNI_A0074.
Step 9: Precorrin 8X <=> Hydrogenobyrinate (R05177, EC 5.4.99.61). Catalysed by precorrin-8X/cobalt-precorrin-8 methylmutase: VIBNI_A0075.
Step 10: Hydrogenobyrinate <=> Hydrogenobyrinate a,c diamide. Hydrogenobyrinate + 2 L-Glutamine + 2 ATP + 2 H2O <=> Hydrogenobyrinate a,c diamide + 2 Orthophosphate + 2 L-Glutamate + 2 ADP (R05224, EC 6.3.5.9). Catalysed by cobyrinic acid a,c-diamide synthase: VIBNI_A0067.
Step 11: Hydrogenobyrinate a,c diamide <=> Cob(II)yrinate a,c diamide. Hydrogenobyrinate a,c diamide + Cobalt ion + ATP + H2O <=> Cob(II)yrinate a,c diamide + Orthophosphate + ADP + H+ (R05227, EC 6.6.1.2). Catalysed by cobaltochelatase CobS: cobS (VIBNI_B1898); cobaltochelatase CobT: VIBNI_B1897.

## Formaldehyde assimilation, serine pathway (module M00346, partly present)
Step 1: Glycine <=> L-Serine. Reaction R00945 (glyA), as in step 1 of module M00140.
Step 2: L-Serine <=> Hydroxypyruvate. L-Serine + Glyoxylate <=> Hydroxypyruvate + Glycine (R00588, EC 2.6.1.45). Catalysed by alanine-glyoxylate transaminase / serine-glyoxylate transaminase / serine-pyruvate transaminase: VIBNI_A3034.
Step 3: Hydroxypyruvate <=> D-Glycerate. D-Glycerate + NAD+ <=> Hydroxypyruvate + NADH + H+ (R01388, EC 1.1.1.29). Catalysed by glycerate dehydrogenase: hprA (VIBNI_A0442), hprA (VIBNI_A2935).
Step 4: D-Glycerate <=> 2-Phospho-D-glycerate. D-Glycerate + ATP <=> 2-Phospho-D-glycerate + ADP (R08572, EC 2.7.1.165). Catalysed by glycerate 2-kinase: glxK (VIBNI_A0525).
Step 5: 2-Phospho-D-glycerate <=> Phosphoenolpyruvate. Reaction R00658 (eno), as in step 9 of module M00001.
Step 6: Phosphoenolpyruvate <=> Oxaloacetate. Reaction R00345 (ppc), as in step 3 of module M00173.
Step 7: Oxaloacetate <=> (S)-Malate. Reaction R00342 (mdh), as in step 10 of module M00009.
Step 8: (S)-Malate <=> L-Malyl-CoA. Reaction R01256. No gene is listed for this step.
Step 9: L-Malyl-CoA <=> Glyoxylate. Reaction R00473. No gene is listed for this step.
Step 10: Glyoxylate <=> Glycine. Reaction R00588 (VIBNI_A3034), as in step 2 of module M00346.

## Thiamine biosynthesis, prokaryotes, AIR (+ DXP/tyrosine) => TMP/TPP (module M00127, partly present)
Step 1: Sulfur-carrier protein <=> Adenylyl-[sulfur-carrier protein]. Reaction R07459. No gene is listed for this step.
Step 2: Adenylyl-[sulfur-carrier protein] <=> Thiocarboxy-[sulfur-carrier protein]. [Enzyme]-S-sulfanylcysteine + Adenylyl-[sulfur-carrier protein] + Reduced acceptor <=> AMP + Thiocarboxy-[sulfur-carrier protein] + [Enzyme]-cysteine + Acceptor (R07461, EC 2.8.1.4). Catalysed by tRNA uracil 4-sulfurtransferase: thiI (VIBNI_A0668).
Step 3: New starting compound: L-Tyrosine <=> Iminoglycine. L-Tyrosine + S-Adenosyl-L-methionine + Reduced acceptor <=> Iminoglycine + 4-Cresol + 5'-Deoxyadenosine + L-Methionine + Acceptor (R10246, EC 4.1.99.19). Catalysed by 2-iminoacetate synthase: thiH (VIBNI_A3813).
Step 4: 1-Deoxy-D-xylulose 5-phosphate + Iminoglycine + Thiocarboxy-[sulfur-carrier protein] <=> 2-[(2R,5Z)-2-Carboxy-4-methylthiazol-5(2H)-ylidene]ethyl phosphate. 1-Deoxy-D-xylulose 5-phosphate + Iminoglycine + Thiocarboxy-[sulfur-carrier protein] <=> 2-[(2R,5Z)-2-Carboxy-4-methylthiazol-5(2H)-ylidene]ethyl phosphate + Sulfur-carrier protein + 2 H2O (R10247, EC 2.8.1.10). Catalysed by thiazole synthase: thiG (VIBNI_A3814).
Step 5: 2-[(2R,5Z)-2-Carboxy-4-methylthiazol-5(2H)-ylidene]ethyl phosphate <=> 2-(2-Carboxy-4-methylthiazol-5-yl)ethyl phosphate. Reaction R09977. No gene is listed for this step.
Step 6: New starting compound: Aminoimidazole ribotide <=> 4-Amino-2-methyl-5-(phosphooxymethyl)pyrimidine. Aminoimidazole ribotide + S-Adenosyl-L-methionine <=> 4-Amino-2-methyl-5-(phosphooxymethyl)pyrimidine + 5'-Deoxyadenosine + L-Methionine + Formate + CO (R03472, EC 4.1.99.17). Catalysed by phosphomethylpyrimidine synthase: thiC (VIBNI_A3818).
Step 7: 4-Amino-2-methyl-5-(phosphooxymethyl)pyrimidine <=> 4-Amino-5-hydroxymethyl-2-methylpyrimidine diphosphate. Reaction R04509 (thiD), as in step 3 of module M00899.
Step 8: 4-Amino-5-hydroxymethyl-2-methylpyrimidine diphosphate + 2-(2-Carboxy-4-methylthiazol-5-yl)ethyl phosphate <=> Thiamin monophosphate. 4-Amino-5-hydroxymethyl-2-methylpyrimidine diphosphate + 2-(2-Carboxy-4-methylthiazol-5-yl)ethyl phosphate <=> Thiamin monophosphate + Diphosphate + CO2 (R10712, EC 2.5.1.3). Catalysed by thiamine-phosphate pyrophosphorylase: VIBNI_A1375, VIBNI_A3817.
Step 9: Thiamin monophosphate <=> Thiamin diphosphate. ATP + Thiamin monophosphate <=> ADP + Thiamin diphosphate (R00617, EC 2.7.4.16). Catalysed by thiamine-monophosphate kinase: thiL (VIBNI_A0661).

## Photorespiration (module M00532, partly present)
Step 1: D-Ribulose 1,5-bisphosphate <=> 2-Phosphoglycolate + 3-Phospho-D-glycerate. Reaction R03140. No gene is listed for this step.
Step 2: 2-Phosphoglycolate <=> Glycolate. 2-Phosphoglycolate + H2O <=> Glycolate + Orthophosphate (R01334, EC 3.1.3.18). Catalysed by phosphoglycolate phosphatase: VIBNI_A1505, gph (VIBNI_A3575), VIBNI_B0501.
Step 3: Glycolate + Oxygen <=> Glyoxylate + Hydrogen peroxide. Reaction R00475. No gene is listed for this step.
Step 4: Hydrogen peroxide => Oxygen. 2 Hydrogen peroxide <=> Oxygen + 2 H2O (R00009, EC 1.11.1.6). Catalysed by catalase: katA (VIBNI_B0104), katB (VIBNI_B0575).
Step 5: From the product of step 3: Glyoxylate + L-Glutamate <=> 2-Oxoglutarate + Glycine. Glycine + 2-Oxoglutarate <=> Glyoxylate + L-Glutamate (R00372, EC 2.6.1.44, 2.6.1.-). Catalysed by alanine-glyoxylate transaminase / serine-glyoxylate transaminase / serine-pyruvate transaminase: VIBNI_A3034; 2-aminoadipate transaminase: VIBNI_A1383.
- Alternative to step 5: Glyoxylate <=> Glycine. L-Alanine + Glyoxylate <=> Pyruvate + Glycine (R00369, EC 2.6.1.44, 2.6.1.-). Catalysed by alanine-glyoxylate transaminase / serine-glyoxylate transaminase / serine-pyruvate transaminase: VIBNI_A3034; 2-aminoadipate transaminase: VIBNI_A1383.
Step 6: Glycine <=> L-Serine. Reaction R00945 (glyA), as in step 1 of module M00140.
Step 7: L-Serine + Glyoxylate <=> Hydroxypyruvate + Glycine. Reaction R00588 (VIBNI_A3034), as in step 2 of module M00346.
Step 8: Hydroxypyruvate <=> D-Glycerate. Reaction R01388 (hprA), as in step 3 of module M00346.
Step 9: D-Glycerate <=> 3-Phospho-D-glycerate. Reaction R01514. No gene is listed for this step.
Step 10: From the product of step 7: Glycine <=> Ammonia. Reaction R01221 (gcvP, lpd, VIBNI_A3589, GDCST, gcvH), as in step 4 of module M00621.

## PreQ1 biosynthesis, GTP => 7-Aminomethyl-7-deazaguanine (module M00988, partly present)
Step 1: GTP <=> Formamidopyrimidine nucleoside triphosphate. Reaction R00428 (folE), as in step 1 of module M00126.
Step 2: Formamidopyrimidine nucleoside triphosphate <=> 2,5-Diaminopyrimidine nucleoside triphosphate. Reaction R05046 (folE), as in step 2 of module M00126.
Step 3: 2,5-Diaminopyrimidine nucleoside triphosphate <=> 2,5-Diamino-6-(5'-triphosphoryl-3',4'-trihydroxy-2'-oxopentyl)-amino-4-oxopyrimidine. Reaction R05048 (folE), as in step 3 of module M00126.
Step 4: 2,5-Diamino-6-(5'-triphosphoryl-3',4'-trihydroxy-2'-oxopentyl)-amino-4-oxopyrimidine <=> 7,8-Dihydroneopterin 3'-triphosphate. Reaction R04639 (folE), as in step 4 of module M00126.
Step 5: 7,8-Dihydroneopterin 3'-triphosphate <=> 6-Carboxy-5,6,7,8-tetrahydropterin. Reaction R09959. No gene is listed for this step.
Step 6: 6-Carboxy-5,6,7,8-tetrahydropterin <=> 7-Carboxy-7-carbaguanine. 6-Carboxy-5,6,7,8-tetrahydropterin <=> 7-Carboxy-7-carbaguanine + Ammonia (R10002, EC 4.3.99.3). Catalysed by 7-carboxy-7-deazaguanine synthase: VIBNI_A1826.
Step 7: 7-Carboxy-7-carbaguanine <=> 7-Cyano-7-carbaguanine. 2 ATP + Ammonia + 7-Carboxy-7-carbaguanine <=> 2 AMP + 2 Diphosphate + 7-Cyano-7-carbaguanine (R09978, EC 6.3.4.20). Catalysed by 7-cyano-7-deazaguanine synthase: queC (VIBNI_A1825).
Step 8: 7-Cyano-7-carbaguanine <=> 7-Aminomethyl-7-carbaguanine. 7-Aminomethyl-7-carbaguanine + 2 NADP+ <=> 7-Cyano-7-carbaguanine + 2 NADPH + 2 H+ (R07605, EC 1.7.1.13). Catalysed by 7-cyano-7-deazaguanine reductase: queF (VIBNI_A2518).

## Pantothenate biosynthesis, valine/L-aspartate => pantothenate (module M00119, partly present)
Step 1: L-Valine <=> 3-Methyl-2-oxobutanoic acid. Reaction R01214 (ilvE), as in step 5 of module M00019.
Step 2: 3-Methyl-2-oxobutanoic acid <=> 2-Dehydropantoate. 5,10-Methylenetetrahydrofolate + 3-Methyl-2-oxobutanoic acid + H2O <=> Tetrahydrofolate + 2-Dehydropantoate (R01226, EC 2.1.2.11). Catalysed by 3-methyl-2-oxobutanoate hydroxymethyltransferase: panB (VIBNI_A2851).
Step 3: 2-Dehydropantoate <=> (R)-Pantoate. (R)-Pantoate + NADP+ <=> 2-Dehydropantoate + NADPH + H+ (R02472, EC 1.1.1.169). Catalysed by 2-dehydropantoate 2-reductase: VIBNI_A0554.
Step 4: New starting compound: L-Aspartate <=> beta-Alanine. L-Aspartate <=> beta-Alanine + CO2 (R00489, EC 4.1.1.11, 4.1.1.15). Catalysed by glutamate decarboxylase: VIBNI_A2557; aspartate 1-decarboxylase: VIBNI_A1113.
Step 5: (R)-Pantoate + beta-Alanine <=> Pantothenate. ATP + (R)-Pantoate + beta-Alanine <=> AMP + Diphosphate + Pantothenate (R02473, EC 6.3.2.1). Catalysed by pantoate--beta-alanine ligase: panC (VIBNI_A2852).

## Purine degradation, xanthine => urea (module M00546, partly present)
Step 1: Xanthine <=> Urate. Reaction R02103 (xdhA, xdhB), as in step 7 of module M00958.
Step 2: Urate <=> 5-Hydroxyisourate. Reaction R02106 or R09514. No gene is listed for this step.
Step 3: 5-Hydroxyisourate <=> 5-Hydroxy-2-oxo-4-ureido-2,5-dihydro-1H-imidazole-5-carboxylate. 5-Hydroxyisourate + H2O <=> 5-Hydroxy-2-oxo-4-ureido-2,5-dihydro-1H-imidazole-5-carboxylate (R06601, EC 3.5.2.17). Catalysed by 5-hydroxyisourate hydrolase: pucM (VIBNI_B1438).
Step 4: 5-Hydroxy-2-oxo-4-ureido-2,5-dihydro-1H-imidazole-5-carboxylate <=> (S)-Allantoin. 5-Hydroxy-2-oxo-4-ureido-2,5-dihydro-1H-imidazole-5-carboxylate <=> (S)-Allantoin + CO2 (R06604, EC 4.1.1.97). Catalysed by 2-oxo-4-hydroxy-4-carboxy-5-ureidoimidazoline decarboxylase: VIBNI_B1436.
Step 5: (S)-Allantoin <=> Allantoate. (S)-Allantoin + H2O <=> Allantoate (R02425, EC 3.5.2.5). Catalysed by allantoinase: puuE (VIBNI_B1437).
Step 6: Allantoate <=> Urea. Allantoate + H2O <=> (S)-Ureidoglycolate + Urea (R02422, EC 3.5.3.4). Catalysed by allantoicase: VIBNI_B1435.

## Pyrimidine deoxyribonucleotide biosynthesis, UDP => dTTP (module M00938, partly present)
Step 1: UDP <=> dUDP. Reaction R02018 (nrdA, rnr, nrdB, Rrm2b), as in step 7 of module M00053.
Step 2: dUDP <=> dUTP. Reaction R02331 (ndk), as in step 8 of module M00053.
Step 3: dUTP <=> dUMP. Reaction R02100. No gene is listed for this step.
Step 4: dUMP <=> dTMP. dUMP + 5,10-Methylenetetrahydrofolate <=> Dihydrofolate + dTMP (R02101, EC 2.1.1.45). Catalysed by thymidylate synthase: thyA (VIBNI_A0338), thyA (VIBNI_B1969).
Step 5: dTMP <=> dTDP. ATP + dTMP <=> ADP + dTDP (R02094, EC 2.7.4.9). Catalysed by dTMP kinase: tmk (VIBNI_A2356).
Step 6: dTDP <=> dTTP. ATP + dTDP <=> ADP + dTTP (R02093, EC 2.7.4.6). Catalysed by nucleoside-diphosphate kinase: ndk.

## Homoprotocatechuate degradation, homoprotocatechuate => 2-oxohept-3-enedioate (module M00533, partly present)
Step 1: 3,4-Dihydroxyphenylacetate <=> 2-Hydroxy-5-carboxymethylmuconate semialdehyde. 3,4-Dihydroxyphenylacetate + Oxygen <=> 2-Hydroxy-5-carboxymethylmuconate semialdehyde (R03303, EC 1.13.11.15). Catalysed by 3,4-dihydroxyphenylacetate 2,3-dioxygenase: hpcB (VIBNI_B1976).
Step 2: 2-Hydroxy-5-carboxymethylmuconate semialdehyde <=> 5-Carboxymethyl-2-hydroxymuconate. Reaction R04418. No gene is listed for this step.
Step 3: 5-Carboxymethyl-2-hydroxymuconate <=> 5-Carboxy-2-oxohept-3-enedioate (R04379, EC 5.3.3.10). Catalysed by 5-carboxymethyl-2-hydroxymuconate isomerase: VIBNI_A3616, VIBNI_B1975.
Step 4: 5-Carboxy-2-oxohept-3-enedioate <=> 2-Hydroxyhepta-2,4-dienedioate. 5-Carboxy-2-oxohept-3-enedioate <=> 2-Hydroxyhepta-2,4-dienedioate + CO2 (R04380, EC 4.1.1.68). Catalysed by 5-oxopent-3-ene-1,2,5-tricarboxylate decarboxylase / 2-hydroxyhepta-2,4-diene-1,7-dioate isomerase: VIBNI_B1954, VIBNI_B1955.
Step 5: 2-Hydroxyhepta-2,4-dienedioate <=> 2-Oxohept-3-enedioate. 2-Oxohept-3-enedioate <=> 2-Hydroxyhepta-2,4-dienedioate (R04134, EC 5.3.3.-). Catalysed by 5-oxopent-3-ene-1,2,5-tricarboxylate decarboxylase / 2-hydroxyhepta-2,4-diene-1,7-dioate isomerase: VIBNI_B1954, VIBNI_B1955.

## GABA (gamma-Aminobutyrate) shunt (module M00027, partly present)
Step 1: L-Glutamate <=> 4-Aminobutanoate. L-Glutamate <=> 4-Aminobutanoate + CO2 (R00261, EC 4.1.1.15). Catalysed by glutamate decarboxylase: VIBNI_A2557.
Step 2: 4-Aminobutanoate <=> Succinate semialdehyde. Reaction R01648 or R10178. No gene is listed for this step.
